Cardiolipin Biosynthesis CL(15:0/19:0/i-22:0/25:0) (PW223819)

Organism: Homo sapiens
Category: Metabolic

Description:
Cardiolipin (CL) is an important component of the inner mitochondrial membrane where it constitutes about 20% of the total lipid composition. It is essential for the optimal function of numerous enzymes that are involved in mitochondrial energy metabolism (Wikipedia). Cardiolipin biosynthesis occurs mainly in the mitochondria, but there also exists an alternative synthesis route for CDP-diacylglycerol that takes place in the endoplasmic reticulum. This second route may supplement this pathway. All membrane-localized enzymes are coloured dark green in the image. First, dihydroxyacetone phosphate (or glycerone phosphate) from glycolysis is used by the cytosolic enzyme glycerol-3-phosphate dehydrogenase [NAD(+)] to synthesize sn-glycerol 3-phosphate. Second, the mitochondrial outer membrane enzyme glycerol-3-phosphate acyltransferase esterifies an acyl-group to the sn-1 position of sn-glycerol 3-phosphate to form 1-acyl-sn-glycerol 3-phosphate (lysophosphatidic acid or LPA). Third, the enzyme 1-acyl-sn-glycerol-3-phosphate acyltransferase converts LPA into phosphatidic acid (PA or 1,2-diacyl-sn-glycerol 3-phosphate) by esterifying an acyl-group to the sn-2 position of the glycerol backbone. PA is then transferred to the inner mitochondrial membrane to continue cardiolipin synthesis. Fourth, magnesium-dependent phosphatidate cytidylyltransferase catalyzes the conversion of PA into CDP-diacylglycerol. Fifth, CDP-diacylglycerol--glycerol-3-phosphate 3-phosphatidyltransferase synthesizes phosphatidylglycerophosphate (PGP). Sixth, phosphatidylglycerophosphatase and protein-tyrosine phosphatase dephosphorylates PGP to form phosphatidylglycerol (PG). Last, cardiolipin synthase catalyzes the synthesis of cardiolipin by transferring a phosphatidyl group from a second CDP-diacylglycerol to PG. It requires a divalent metal cation cofactor.

Reactions among these elements:
1. Dihydroxyacetone phosphate + NADH => Glycerol 3-phosphate + NAD; catalysed by Glycerol-3-phosphate dehydrogenase [NAD(+)], cytoplasmic (GPD1)
2. CDP-DG(15:0/15:0) + Glycerol 3-phosphate => PGP(15:0/15:0) + Cytidine monophosphate; catalysed by CDP-diacylglycerol--glycerol-3-phosphate 3-phosphatidyltransferase, mitochondrial

Proteins:
Glycerol-3-phosphate dehydrogenase [NAD(+)], cytoplasmic (GPD1, P21695); 1-Acyl-sn-glycerol-3-phosphate acyltransferase epsilon (AGPAT5, Q9NUQ2); Phosphatidate cytidylyltransferase 2 (CDS2, O95674); CDP-diacylglycerol--glycerol-3-phosphate 3-phosphatidyltransferase, mitochondrial (PGS1, Q32NB8); Phosphatidylglycerophosphatase and protein-tyrosine phosphatase 1 (PTPMT1, Q8WUK0); Cardiolipin synthase (CRLS1, Q9UJA2); Glycerol-3-phosphate acyltransferase

Genes in the diagram:
GPAM

Metabolites:
CDP-DG(15:0/15:0); Coenzyme A; Cytidine monophosphate; Cytidine triphosphate; Dihydroxyacetone phosphate; Glycerol 3-phosphate; Hydrogen Ion; LysoPA(15:0/0:0); NAD; NADH; Oleoyl-CoA; PA(15:0/15:0); PG(16:0/16:0); PGP(15:0/15:0); Phosphate; Pyrophosphate; Tetradecanoyl-CoA ; Water

References:
PMID 16678169, PMID 21173190, PMID 22409430, PMID 18238778, PMID 16460752